One subsystem of KBase model GCF_000021385.1, a genome-scale metabolic model of Nitratidesulfovibrio vulgaris str. 'Miyazaki F': 3 reactions and 5 genes.
The model file names no subsystems; reactions are grouped by the subsystem or pathway that their identifiers have in BiGG, VMH, KEGG or MetaCyc, so a group may be only a fragment of its pathway.

reaction | equation | compartment | EC | gene rule | PMID
acetaldehyde:NAD+ oxidoreductase (CoA-acetylating) | NAD + CoA + Acetaldehyde <-> NADH + Acetyl-CoA + H+ | cytosol | 1.2.1.10 | DVMF_RS11785 and DVMF_RS01660 | -
L-phenylalanine carboxy-lyase (phenylethylamine-forming) | L-Phenylalanine + H+ -> CO2 + Phenethylamine | cytosol | 4.1.1.28, 4.1.1.53 | DVMF_RS14735 | -
L-Phenylalanine:2-oxoglutarate aminotransferase | 2-Oxoglutarate + L-Phenylalanine <-> L-Glutamate + Phenylpyruvate | cytosol | 2.6.1.1, 2.6.1.5, 2.6.1.57 | DVMF_RS14600 or DVMF_RS04615 | -

Genes: DVMF_RS11785, DVMF_RS01660, DVMF_RS14735, DVMF_RS14600, DVMF_RS04615

Subsystem: Phenylalanine metabolism